MetaCyc:L-phenylalanine biosynthesis II in an organism or community that the file does not name
Subsystem of Model Exported from COBRA Toolbox (emilpaulitz/PCM), a genome-scale metabolic model of an organism or community that the file does not name. It holds 13 reactions and 6 genes.

1. AGN dehydratase (AGNDA_h_EXP_1), EC 4.2.1.91
   H+, proton + Arogenate -> H2O, water + CO2, carbon dioxide + Phenylalanine  (chloroplast)
   Genes: ATShahdara_1G16990
   KEGG R00691

2. AGN dehydratase (AGNDA_h_EXP_2), EC 4.2.1.91
   H+, proton + Arogenate -> H2O, water + CO2, carbon dioxide + Phenylalanine  (chloroplast)
   Genes: ATShahdara_2G26460
   KEGG R00691

3. AGN dehydratase (AGNDA_h_EXP_3), EC 4.2.1.91
   H+, proton + Arogenate -> H2O, water + CO2, carbon dioxide + Phenylalanine  (chloroplast)
   Genes: ATShahdara_3G16950
   KEGG R00691

4. AGN dehydratase (AGNDA_h_EXP_4), EC 4.2.1.91
   H+, proton + Arogenate -> H2O, water + CO2, carbon dioxide + Phenylalanine  (chloroplast)
   Genes: ATShahdara_5G29370
   KEGG R00691

5. L-arogenate hydro-lyase (decarboxylating; L-phenylalanine-forming) (R00691_EXP_1)
   H+, proton + Arogenate -> H2O, water + CO2, carbon dioxide + Phenylalanine  (chloroplast)
   Genes: ATShahdara_1G16990
   Note: Evidence and GPR from Uniprot or BRENDA

6. L-arogenate hydro-lyase (decarboxylating; L-phenylalanine-forming) (R00691_EXP_2)
   H+, proton + Arogenate -> H2O, water + CO2, carbon dioxide + Phenylalanine  (chloroplast)
   Genes: ATShahdara_2G26460
   Note: Evidence and GPR from Uniprot or BRENDA

7. L-arogenate hydro-lyase (decarboxylating; L-phenylalanine-forming) (R00691_EXP_3)
   H+, proton + Arogenate -> H2O, water + CO2, carbon dioxide + Phenylalanine  (chloroplast)
   Genes: ATShahdara_3G16950
   Note: Evidence and GPR from Uniprot or BRENDA

8. Chorismate pyruvatemutase (R01715), EC 5.4.99.5
   Chorismate -> Prephenate  (chloroplast)
   Genes: ATShahdara_3G38190

9. Chorismate pyruvatemutase (reversible) (R01715_REV), EC 5.4.99.5
   Prephenate -> Chorismate  (chloroplast)
   Genes: ATShahdara_3G38190

10. L-arogenate:2-oxoglutarate aminotransferase (reversible) (R01731_REV)
   Aspartate + Prephenate -> Oxaloacetate + Arogenate  (chloroplast)
   Genes: ATShahdara_2G21450
   Note: Imported from aragem model, gpr from Uniprot

11. L-arogenate:2-oxoglutarate aminotransferase (R01731)
   Oxaloacetate + Arogenate -> Aspartate + Prephenate  (chloroplast)
   Genes: ATShahdara_2G21450
   Note: Imported from aragem model, gpr from Uniprot

12. L-arogenate:2-oxoglutarate aminotransferase (reversible) (R07276_REV), EC 2.6.1.79
   Glutamate + Prephenate -> alpha-Ketoglutarate, 2-Oxoglutarate + Arogenate  (chloroplast)
   Genes: ATShahdara_2G21450

13. L-arogenate:2-oxoglutarate aminotransferase (R07276), EC 2.6.1.79
   alpha-Ketoglutarate, 2-Oxoglutarate + Arogenate -> Glutamate + Prephenate  (chloroplast)
   Genes: ATShahdara_2G21450

Genes: ATShahdara_1G16990, ATShahdara_2G26460, ATShahdara_3G16950, ATShahdara_5G29370, ATShahdara_3G38190, ATShahdara_2G21450